Lactobacillus plantarum WCFS1 (Tjmoutinho/Lactobacillus): Pyruvate metabolism
Organism: Lactiplantibacillus plantarum WCFS1
10 reactions and 21 genes.
The model file names no subsystems; reactions are grouped by the subsystem or pathway that their identifiers have in BiGG, VMH, KEGG or MetaCyc, so a group may be only a fragment of its pathway.

1. (R)-Lactate:ferricytochrome-c 2-oxidoreductase, EC 1.1.2.4
   2 Cytochrome c3+ + D-Lactate <-> Pyruvate + 2 H+ + 2 Cytochrome c2+  (cytosol)
   Genes: 220668_._9_._peg_._1742 or 220668_._9_._peg_._741

2. Pyruvate:oxygen 2-oxidoreductase (phosphorylating), EC 1.2.3.3
   O2 + Phosphate + Pyruvate + H+ -> CO2 + H2O2 + Acetylphosphate  (cytosol)
   Genes: 220668_._9_._peg_._2206 or 220668_._9_._peg_._2992 or 220668_._9_._peg_._2994 or 220668_._9_._peg_._722 or 220668_._9_._peg_._724

3. ATP:pyruvate,water phosphotransferase, EC 2.7.9.2
   H2O + ATP + Pyruvate -> Phosphate + AMP + Phosphoenolpyruvate + 3 H+  (cytosol)
   Genes: 220668_._9_._peg_._1611

4. (R)-Lactate:NAD+ oxidoreductase, EC 1.1.1.28
   NAD + D-Lactate <-> NADH + Pyruvate + H+  (cytosol)
   Genes: (220668_._9_._peg_._1742 or 220668_._9_._peg_._741) or (220668_._9_._peg_._1742 or 220668_._9_._peg_._741)

5. (S)-Lactate:ferricytochrome-c 2-oxidoreductase, EC 1.1.2.3
   2 Cytochrome c3+ + L-Lactate <-> Pyruvate + 2 H+ + 2 Cytochrome c2+  (cytosol)
   Genes: 220668_._9_._peg_._1057 or 220668_._9_._peg_._1985 or 220668_._9_._peg_._297 or 220668_._9_._peg_._444 or 220668_._9_._peg_._931

6. Acetyl-CoA:formate C-acetyltransferase, EC 2.3.1.54
   Acetyl-CoA + Formate <-> CoA + Pyruvate  (cytosol)
   Genes: (220668_._9_._peg_._2181 or 220668_._9_._peg_._2764) or (220668_._9_._peg_._2179 or 220668_._9_._peg_._2765)

7. oxaloacetate carboxy-lyase (pyruvate-forming), EC 1.1.1.38, 1.1.1.40, 4.1.1.112
   Oxaloacetate + H+ -> CO2 + Pyruvate  (cytosol)
   Genes: 220668_._9_._peg_._1463

8. (S)-malate:NAD+ oxidoreductase (decarboxylating), EC 1.1.1.38, 1.1.1.39
   NAD + L-Malate -> NADH + CO2 + Pyruvate  (cytosol)
   Genes: 220668_._9_._peg_._945

9. (S)-Malate:NADP+ oxidoreductase(oxaloacetate-decarboxylating), EC 1.1.1.40
   NADP + L-Malate -> NADPH + CO2 + Pyruvate  (cytosol)
   Genes: 220668_._9_._peg_._934

10. (S)-lactate acetaldehyde-lyase (formate-forming), EC 4.1.2.36
   L-Lactate <-> Formate + Acetaldehyde  (cytosol)
   Genes: 220668_._9_._peg_._409

Genes: 220668_._9_._peg_._2206, 220668_._9_._peg_._2992, 220668_._9_._peg_._2994, 220668_._9_._peg_._722, 220668_._9_._peg_._724, 220668_._9_._peg_._1742, 220668_._9_._peg_._741, 220668_._9_._peg_._1611, 220668_._9_._peg_._1463, 220668_._9_._peg_._1057, 220668_._9_._peg_._1985, 220668_._9_._peg_._297, 220668_._9_._peg_._444, 220668_._9_._peg_._931, 220668_._9_._peg_._945, 220668_._9_._peg_._934, 220668_._9_._peg_._409, 220668_._9_._peg_._2181, 220668_._9_._peg_._2764, 220668_._9_._peg_._2179, 220668_._9_._peg_._2765